One subsystem of S_flexneri (behzadk/ParaGEM), a genome-scale metabolic model of an organism or community that the file does not name: 15 reactions and 17 genes.
The model file names no subsystems; reactions are grouped by the subsystem or pathway that their identifiers have in BiGG, VMH, KEGG or MetaCyc, so a group may be only a fragment of its pathway.

reaction | equation | compartment | EC | gene rule | PMID
Aspartate kinase | L-Aspartate + ATP ⇌ 4-Phospho-L-aspartate + ADP | cytosol | 2.7.2.4 | AAP15549_1 or AAP18597_1 or AAP18749_1 | -
Aspartate-semialdehyde dehydrogenase | L-Aspartate 4-semialdehyde + Nicotinamide adenine dinucleotide phosphate + Phosphate ⇌ 4-Phospho-L-aspartate + H+ + Nicotinamide adenine dinucleotide phosphate - reduced | cytosol | 1.2.1.11 | AAP17726_1 or AAP19265_1 | -
L-allo-threonine dehydrogenase | L-Allo-threonine + Nicotinamide adenine dinucleotide phosphate ⇌ L-2-Amino-3-oxobutanoate + H+ + Nicotinamide adenine dinucleotide phosphate - reduced | cytosol | 1.1.1.381 | AAP17037_1 | -
Homoserine dehydrogenase (NADPH) | L-Homoserine + Nicotinamide adenine dinucleotide phosphate ⇌ L-Aspartate 4-semialdehyde + H+ + Nicotinamide adenine dinucleotide phosphate - reduced | cytosol | 1.1.1.3 | AAP15549_1 or AAP18749_1 | -
Dihydrodipicolinate synthase | L-Aspartate 4-semialdehyde + Pyruvate → 2,3-Dihydrodipicolinate + H+ + 2 H2O | cytosol | - | AAP17838_1 | -
Dihydrodipicolinate reductase (NADPH) | 2,3-Dihydrodipicolinate + H+ + Nicotinamide adenine dinucleotide phosphate - reduced → Nicotinamide adenine dinucleotide phosphate + 2,3,4,5-Tetrahydrodipicolinate | cytosol | 1.3.1.26 | AAP15575_1 | -
Tetrahydrodipicolinate succinylase | H2O + Succinyl-CoA + 2,3,4,5-Tetrahydrodipicolinate → Coenzyme A + N-Succinyl-2-L-amino-6-oxoheptanedioate | cytosol | 2.3.1.117 | AAP15699_1 | -
Succinyldiaminopimelate transaminase | 2-Oxoglutarate + N-Succinyl-LL-2,6-diaminoheptanedioate ⇌ L-Glutamate + N-Succinyl-2-L-amino-6-oxoheptanedioate | cytosol | 2.6.1.17 | AAP19337_1 | -
Homoserine kinase | ATP + L-Homoserine → ADP + H+ + O-Phospho-L-homoserine | cytosol | 2.7.1.39 | AAP15550_1 | -
Threonine synthase | H2O + O-Phospho-L-homoserine → Phosphate + L-Threonine | cytosol | 4.2.3.1 | AAP15551_1 | -
Phospho-L-threonine phosphatase (periplasmic) | H2O + L-Threonine O-3-phosphate → Phosphate + L-Threonine | periplasm | 3.1.3 | AAP18626_1 | -
Succinyl-diaminopimelate desuccinylase | H2O + N-Succinyl-LL-2,6-diaminoheptanedioate → LL-2,6-Diaminoheptanedioate + Succinate | cytosol | 3.5.1.18 | AAP17832_1 | -
Diaminopimelate epimerase | LL-2,6-Diaminoheptanedioate ⇌ Meso-2,6-Diaminoheptanedioate | cytosol | 5.1.1.7 | AAP18877_1 | -
Diaminopimelate decarboxylase | Meso-2,6-Diaminoheptanedioate + H+ → CO2 + L-Lysine | cytosol | 4.1.1.20 | AAP18160_1 | -
Lysine decarboxylase | H+ + L-Lysine → 1,5-Diaminopentane + CO2 | cytosol | 4.1.1.18 | AAP15719_1 | -

Subsystem: Threonine and Lysine Metabolism